Pathway: Nucleotide metabolism - Deefgea tanakiae
KEGG pathway dtk01232
Organism: Deefgea tanakiae (Prokaryotes > Bacteria > Betaproteobacteria > Deefgea)
Derived from the reference map by orthology, which does not show that the pathway is active here.
Class: Pathway map

Deoxyribonucleotide biosynthesis, ADP/GDP/CDP/UDP => dATP/dGTP/dCTP/dUTP (module M00053, complete in this genome)
1. ADP => dADP. dADP + Thioredoxin disulfide + H2O <=> Thioredoxin + ADP (R02017, EC 1.17.4.1). Catalysed by ribonucleoside-diphosphate reductase alpha chain: K4H28_04670; ribonucleoside-diphosphate reductase beta chain: K4H28_04690.
2. dADP <=> dATP. ATP + dADP <=> ADP + dATP (R01137, EC 2.7.4.6). Catalysed by nucleoside-diphosphate kinase: ndk (K4H28_08650).
3. New starting compound: GDP => dGDP. dGDP + Thioredoxin disulfide + H2O <=> GDP + Thioredoxin (R02019, EC 1.17.4.1). Catalysed by ribonucleoside-diphosphate reductase alpha chain: K4H28_04670; ribonucleoside-diphosphate reductase beta chain: K4H28_04690.
4. dGDP <=> dGTP. ATP + dGDP <=> ADP + dGTP (R01857, EC 2.7.4.6). Catalysed by nucleoside-diphosphate kinase: ndk.
5. New starting compound: CDP => dCDP. dCDP + Thioredoxin disulfide + H2O <=> Thioredoxin + CDP (R02024, EC 1.17.4.1). Catalysed by ribonucleoside-diphosphate reductase alpha chain: K4H28_04670; ribonucleoside-diphosphate reductase beta chain: K4H28_04690.
6. dCDP <=> dCTP. ATP + dCDP <=> ADP + dCTP (R02326, EC 2.7.4.6). Catalysed by nucleoside-diphosphate kinase: ndk.
7. New starting compound: UDP <=> dUDP. dUDP + Thioredoxin disulfide + H2O <=> Thioredoxin + UDP (R02018, EC 1.17.4.1). Catalysed by ribonucleoside-diphosphate reductase alpha chain: K4H28_04670; ribonucleoside-diphosphate reductase beta chain: K4H28_04690.
8. dUDP <=> dUTP. ATP + dUDP <=> ADP + dUTP (R02331, EC 2.7.4.6). Catalysed by nucleoside-diphosphate kinase: ndk.

Pyrimidine deoxyribonucleotide biosynthesis, UDP => dTTP (module M00938, complete in this genome)
1. UDP <=> dUDP. Reaction R02018 (K4H28_04670, K4H28_04690), as in step 7 of module M00053.
2. dUDP <=> dUTP. Reaction R02331 (ndk), as in step 8 of module M00053.
3. dUTP => dUMP. dUTP + H2O <=> dUMP + Diphosphate (R02100, EC 3.6.1.23). Catalysed by dUTP diphosphatase: dut (K4H28_05435).
4. dUMP => dTMP. dUMP + 5,10-Methylenetetrahydrofolate <=> Dihydrofolate + dTMP (R02101, EC 2.1.1.45). Catalysed by thymidylate synthase: K4H28_07825.
5. dTMP => dTDP. ATP + dTMP <=> ADP + dTDP (R02094, EC 2.7.4.9). Catalysed by dTMP kinase: tmk (K4H28_12010).
6. dTDP <=> dTTP. ATP + dTDP <=> ADP + dTTP (R02093, EC 2.7.4.6). Catalysed by nucleoside-diphosphate kinase: ndk.

Guanine ribonucleotide biosynthesis, IMP => GDP,GTP (module M00050, complete in this genome)
1. IMP => Xanthosine 5'-phosphate. IMP + NAD+ + H2O <=> Xanthosine 5'-phosphate + NADH + H+ (R01130, EC 1.1.1.205). Catalysed by IMP dehydrogenase: guaB (K4H28_08695).
2. Xanthosine 5'-phosphate => GMP. ATP + Xanthosine 5'-phosphate + Ammonia <=> AMP + Diphosphate + GMP (R01230, EC 6.3.5.2). Catalysed by GMP synthase (glutamine-hydrolysing): guaA (K4H28_03430). Alternatively: ATP + Xanthosine 5'-phosphate + L-Glutamine + H2O <=> AMP + Diphosphate + GMP + L-Glutamate (R01231, EC 6.3.5.2). Catalysed by GMP synthase (glutamine-hydrolysing): guaA.
3. GMP <=> GDP. ATP + GMP <=> ADP + GDP (R00332, EC 2.7.4.8). Catalysed by guanylate kinase: gmk (K4H28_10445).
4. GDP <=> GTP. ATP + GDP <=> ADP + GTP (R00330, EC 2.7.4.6). Catalysed by nucleoside-diphosphate kinase: ndk.

Pyrimidine ribonucleotide biosynthesis, UMP => UDP/UTP,CDP/CTP (module M00052, complete in this genome)
1. UMP <=> UDP. ATP + UMP <=> ADP + UDP (R00158, EC 2.7.4.22). Catalysed by uridylate kinase: pyrH (K4H28_07190).
2. UDP <=> UTP. ATP + UDP <=> ADP + UTP (R00156, EC 2.7.4.6). Catalysed by nucleoside-diphosphate kinase: ndk.
3. UTP => CTP. ATP + UTP + Ammonia <=> ADP + Orthophosphate + CTP (R00571, EC 6.3.4.2). Catalysed by CTP synthase: K4H28_06260. Alternatively: ATP + UTP + L-Glutamine + H2O <=> ADP + Orthophosphate + CTP + L-Glutamate (R00573, EC 6.3.4.2). Catalysed by CTP synthase: K4H28_06260.
4. CTP <=> CDP. ATP + CDP <=> ADP + CTP (R00570, EC 2.7.4.6). Catalysed by nucleoside-diphosphate kinase: ndk.

Adenine ribonucleotide biosynthesis, IMP => ADP,ATP (module M00049, complete in this genome)
1. IMP => N6-(1,2-Dicarboxyethyl)-AMP. GTP + IMP + L-Aspartate <=> GDP + Orthophosphate + N6-(1,2-Dicarboxyethyl)-AMP (R01135, EC 6.3.4.4). Catalysed by adenylosuccinate synthase: K4H28_08575.
2. N6-(1,2-Dicarboxyethyl)-AMP => AMP. N6-(1,2-Dicarboxyethyl)-AMP <=> Fumarate + AMP (R01083, EC 4.3.2.2). Catalysed by adenylosuccinate lyase: purB (K4H28_09580).
3. AMP <=> ADP. ATP + AMP <=> 2 ADP (R00127, EC 2.7.4.3). Catalysed by adenylate kinase: adk (K4H28_07665).
4. ADP <=> ATP. ATP + NDP <=> ADP + Nucleoside triphosphate (R00331, EC 2.7.4.6). Catalysed by nucleoside-diphosphate kinase: ndk.

Adenine ribonucleotide degradation, AMP => Urate (module M00958, partly present)
1. AMP => IMP. Reaction R00181. No gene is listed for this step.
2. IMP => Inosine. IMP + H2O <=> Inosine + Orthophosphate (R01126, EC 3.1.3.5). Catalysed by 5'-nucleotidase: K4H28_14420; 5'-nucleotidase: K4H28_02945; 5'/3'-nucleotidase: surE (K4H28_06570).
3. From the substrate of step 1: AMP => Adenosine. AMP + H2O <=> Adenosine + Orthophosphate (R00183, EC 3.1.3.5). Catalysed by 5'-nucleotidase: K4H28_14420; 5'-nucleotidase: K4H28_02945; 5'/3'-nucleotidase: surE.
4. Adenosine => Inosine. Adenosine + H2O <=> Inosine + Ammonia (R01560, EC 3.5.4.4). Catalysed by purine-nucleoside/S-methyl-5'-thioadenosine phosphorylase / adenosine deaminase: pgeF (K4H28_11235).
5. Inosine <=> Hypoxanthine. Inosine + Orthophosphate <=> Hypoxanthine + alpha-D-Ribose 1-phosphate (R01863, EC 2.4.2.1). Catalysed by purine-nucleoside/S-methyl-5'-thioadenosine phosphorylase / adenosine deaminase: pgeF; purine/pyrimidine-nucleoside phosphorylase: K4H28_03205.
6. Hypoxanthine => Xanthine. Reaction R01768 or R01769. No gene is listed for this step.
7. Xanthine => Urate. Reaction R02103 or R02107. No gene is listed for this step.

Guanine ribonucleotide degradation, GMP => Urate (module M00959, partly present)
1. GMP => Guanosine. GMP + H2O <=> Guanosine + Orthophosphate (R01227, EC 3.1.3.5). Catalysed by 5'-nucleotidase: K4H28_14420; 5'-nucleotidase: K4H28_02945; 5'/3'-nucleotidase: surE.
2. Guanosine <=> Guanine. Guanosine + Orthophosphate <=> Guanine + alpha-D-Ribose 1-phosphate (R02147, EC 2.4.2.1). Catalysed by purine-nucleoside/S-methyl-5'-thioadenosine phosphorylase / adenosine deaminase: pgeF; purine/pyrimidine-nucleoside phosphorylase: K4H28_03205.
3. Guanine => Xanthine. Reaction R01676. No gene is listed for this step.
4. Xanthine => Urate. Reaction R02103 or R02107. No gene is listed for this step.

Further reactions
* Adenine <=> AMP. AMP + Diphosphate <=> Adenine + 5-Phospho-alpha-D-ribose 1-diphosphate (R00190, EC 2.4.2.7). Catalysed by adenine phosphoribosyltransferase: K4H28_06745.
* Adenine => Hypoxanthine. Adenine + H2O <=> Hypoxanthine + Ammonia (R01244, EC 3.5.4.2). Catalysed by adenine deaminase: K4H28_04675.
* Hypoxanthine => IMP. IMP + Diphosphate <=> Hypoxanthine + 5-Phospho-alpha-D-ribose 1-diphosphate (R01132, EC 2.4.2.8). Catalysed by hypoxanthine phosphoribosyltransferase: K4H28_06740.
* dGTP => Deoxyguanosine. dGTP + H2O <=> Deoxyguanosine + Triphosphate (R01856, EC 3.1.5.1). Catalysed by dGTPase: K4H28_00505.
* dGMP => Deoxyguanosine. dGMP + H2O <=> Deoxyguanosine + Orthophosphate (R01968, EC 3.1.3.5). Catalysed by 5'-nucleotidase: K4H28_14420; 5'-nucleotidase: K4H28_02945; 5'/3'-nucleotidase: surE.
* Guanine => GMP. GMP + Diphosphate <=> Guanine + 5-Phospho-alpha-D-ribose 1-diphosphate (R01229, EC 2.4.2.8). Catalysed by hypoxanthine phosphoribosyltransferase: K4H28_06740.
* dGMP <=> dGDP. ATP + dGMP <=> ADP + dGDP (R02090, EC 2.7.4.8). Catalysed by guanylate kinase: gmk.
* Uracil => UMP. UMP + Diphosphate <=> Uracil + 5-Phospho-alpha-D-ribose 1-diphosphate (R00966, EC 2.4.2.9). Catalysed by uracil phosphoribosyltransferase: upp (K4H28_09430).
* UMP => Uridine. UMP + H2O <=> Uridine + Orthophosphate (R00963, EC 3.1.3.5). Catalysed by 5'-nucleotidase: K4H28_14420; 5'-nucleotidase: K4H28_02945; 5'/3'-nucleotidase: surE.
* Uridine <=> Uracil. Uridine + Orthophosphate <=> Uracil + alpha-D-Ribose 1-phosphate (R01876, EC 2.4.2.2). Catalysed by purine/pyrimidine-nucleoside phosphorylase: K4H28_03205.
* CMP => Cytidine. CMP + H2O <=> Cytidine + Orthophosphate (R00511, EC 3.1.3.5). Catalysed by 5'-nucleotidase: K4H28_14420; 5'-nucleotidase: K4H28_02945; 5'/3'-nucleotidase: surE.
* CMP <=> CDP. ATP + CMP <=> ADP + CDP (R00512, EC 2.7.4.25). Catalysed by CMP/dCMP kinase: cmk (K4H28_06650).
* Cytidine <=> Cytosine. Cytidine + Orthophosphate <=> Cytosine + alpha-D-Ribose 1-phosphate (R02296, EC 2.4.2.2). Catalysed by purine/pyrimidine-nucleoside phosphorylase: K4H28_03205.
* dUMP => dUDP. ATP + dUMP <=> ADP + dUDP (R02098, EC 2.7.4.9). Catalysed by dTMP kinase: tmk.
* dUMP => Deoxyuridine. dUMP + H2O <=> Deoxyuridine + Orthophosphate (R02102, EC 3.1.3.5). Catalysed by 5'-nucleotidase: K4H28_14420; 5'-nucleotidase: K4H28_02945; 5'/3'-nucleotidase: surE.
* dCMP => Deoxycytidine. dCMP + H2O <=> Deoxycytidine + Orthophosphate (R01664, EC 3.1.3.5). Catalysed by 5'-nucleotidase: K4H28_14420; 5'-nucleotidase: K4H28_02945; 5'/3'-nucleotidase: surE.
* dCMP <=> dCDP. ATP + dCMP <=> ADP + dCDP (R01665, EC 2.7.4.25). Catalysed by CMP/dCMP kinase: cmk.
* dCTP => dUTP. dCTP + H2O <=> dUTP + Ammonia (R02325, EC 3.5.4.13). Catalysed by dCTP deaminase: dcd (K4H28_08135).
* dTMP => Thymidine. dTMP + H2O <=> Thymidine + Orthophosphate (R01569, EC 3.1.3.5). Catalysed by 5'-nucleotidase: K4H28_14420; 5'-nucleotidase: K4H28_02945; 5'/3'-nucleotidase: surE.
* Thymidine <=> Thymine. Thymidine + Orthophosphate <=> Thymine + 2-Deoxy-D-ribose 1-phosphate (R01570, EC 2.4.2.2). Catalysed by purine/pyrimidine-nucleoside phosphorylase: K4H28_03205.
* dTTP => dTMP. dTTP + H2O <=> dTMP + Diphosphate (R11323, EC 3.6.1.-). Catalysed by nucleoside triphosphate pyrophosphatase: K4H28_16105.
* Adenosine <=> AMP. ATP + Adenosine <=> ADP + AMP (R00185, EC 2.7.1.20). Catalysed by adenosine kinase: K4H28_13560.
* Adenosine <=> Adenine. Adenosine + Orthophosphate <=> Adenine + alpha-D-Ribose 1-phosphate (R01561, EC 2.4.2.1). Catalysed by purine-nucleoside/S-methyl-5'-thioadenosine phosphorylase / adenosine deaminase: pgeF; purine/pyrimidine-nucleoside phosphorylase: K4H28_03205.
* Xanthine => Xanthosine 5'-phosphate. Xanthosine 5'-phosphate + Diphosphate <=> Xanthine + 5-Phospho-alpha-D-ribose 1-diphosphate (R02142, EC 2.4.2.8). Catalysed by hypoxanthine phosphoribosyltransferase: K4H28_06740.
* Xanthosine 5'-phosphate => Xanthosine. Xanthosine 5'-phosphate + H2O <=> Xanthosine + Orthophosphate (R02719, EC 3.1.3.5). Catalysed by 5'-nucleotidase: K4H28_14420; 5'-nucleotidase: K4H28_02945; 5'/3'-nucleotidase: surE.
* Xanthosine <=> Xanthine. Xanthosine + Orthophosphate <=> Xanthine + alpha-D-Ribose 1-phosphate (R02297, EC 2.4.2.1). Catalysed by purine/pyrimidine-nucleoside phosphorylase: K4H28_03205.
* ATP => dATP. ATP + Formate <=> dATP + CO2 + H2O (R11634, EC 1.1.98.6). Catalysed by ribonucleoside-triphosphate reductase (formate): nrdD (K4H28_10935).
* GTP => dGTP. GTP + Formate <=> dGTP + CO2 + H2O (R11633, EC 1.1.98.6). Catalysed by ribonucleoside-triphosphate reductase (formate): nrdD.
* UTP => UMP. UTP + H2O <=> UMP + Diphosphate (R00662, EC 3.6.1.-). Catalysed by nucleoside triphosphate pyrophosphatase: K4H28_16105; UTP pyrophosphatase: K4H28_07055.
* UTP => dUTP. UTP + Formate <=> dUTP + CO2 + H2O (R11635, EC 1.1.98.6). Catalysed by ribonucleoside-triphosphate reductase (formate): nrdD.
* CTP => CMP. CTP + H2O <=> CMP + Diphosphate (R00515, EC 3.6.1.-). Catalysed by nucleoside triphosphate pyrophosphatase: K4H28_16105.
* CTP => dCTP. CTP + Formate <=> dCTP + CO2 + H2O (R11636, EC 1.1.98.6). Catalysed by ribonucleoside-triphosphate reductase (formate): nrdD.
* XTP => Xanthosine 5'-phosphate. XTP + H2O <=> Xanthosine 5'-phosphate + Diphosphate (R02720, EC 3.6.1.66). Catalysed by XTP/dITP diphosphohydrolase: rdgB (K4H28_08985).
* dIDP <=> dITP. ATP + dIDP <=> ADP + dITP (R03530, EC 2.7.4.6). Catalysed by nucleoside-diphosphate kinase: ndk.
* dITP => 2'-Deoxyinosine 5'-phosphate. dITP + H2O <=> 2'-Deoxyinosine 5'-phosphate + Diphosphate (R03531, EC 3.6.1.66). Catalysed by XTP/dITP diphosphohydrolase: rdgB.
* 2'-Deoxyinosine 5'-phosphate => Deoxyinosine. 2'-Deoxyinosine 5'-phosphate + H2O <=> Deoxyinosine + Orthophosphate (R12958, EC 3.1.3.5). Catalysed by 5'-nucleotidase: K4H28_14420; 5'-nucleotidase: K4H28_02945; 5'/3'-nucleotidase: surE.
* IDP <=> ITP. ATP + IDP <=> ADP + ITP (R00722, EC 2.7.4.6). Catalysed by nucleoside-diphosphate kinase: ndk.
* dAMP <=> dADP. ATP + dAMP <=> ADP + dADP (R01547, EC 2.7.4.3). Catalysed by adenylate kinase: adk.
* dAMP => Deoxyadenosine. dAMP + H2O <=> Deoxyadenosine + Orthophosphate (R02088, EC 3.1.3.5). Catalysed by 5'-nucleotidase: K4H28_14420; 5'-nucleotidase: K4H28_02945; 5'/3'-nucleotidase: surE.

Modules complete in this genome
* Adenine ribonucleotide biosynthesis, IMP => ADP,ATP (M00049)
* Guanine ribonucleotide biosynthesis, IMP => GDP,GTP (M00050)
* Pyrimidine ribonucleotide biosynthesis, UMP => UDP/UTP,CDP/CTP (M00052)
* Deoxyribonucleotide biosynthesis, ADP/GDP/CDP/UDP => dATP/dGTP/dCTP/dUTP (M00053)
* Pyrimidine deoxyribonucleotide biosynthesis, UDP => dTTP (M00938)
